A KEGG organism pathway
Organism: Marixanthomonas sp. SCSIO 43207 (Prokaryotes > Bacteria > Bacteroidota > Marixanthomonas)
Projected from a reference pathway through KEGG orthologs, so not all of it need apply to this organism.

Reaction sequence 1
(1) Acetyl-[acyl-carrier protein] + Malonyl-[acyl-carrier protein] => Acetoacetyl-[acp]. Acetyl-[acyl-carrier protein] + Malonyl-[acyl-carrier protein] <=> Acetoacetyl-[acp] + CO2 + Acyl-carrier protein (R04355, EC 2.3.1.179, 2.3.1.41). Catalysed by 3-oxoacyl-[acyl-carrier-protein] synthase I: INR76_02735, INR76_02750, INR76_10675; 3-oxoacyl-[acyl-carrier-protein] synthase II: fabF (INR76_04495).
(2) Acetoacetyl-[acp] => (3R)-3-Hydroxybutanoyl-[acyl-carrier protein]. (3R)-3-Hydroxybutanoyl-[acyl-carrier protein] + NADP+ <=> Acetoacetyl-[acp] + NADPH + H+ (R04533, EC 1.1.1.100). Catalysed by 3-oxoacyl-[acyl-carrier protein] reductase: INR76_01225, fabG (INR76_02765), fabG (INR76_11400).
(3) (3R)-3-Hydroxybutanoyl-[acyl-carrier protein] => But-2-enoyl-[acyl-carrier protein]. (3R)-3-Hydroxybutanoyl-[acyl-carrier protein] <=> But-2-enoyl-[acyl-carrier protein] + H2O (R04428, EC 4.2.1.59). Catalysed by 3-hydroxyacyl-[acyl-carrier-protein] dehydratase: INR76_02715, INR76_10670; UDP-3-O-[3-hydroxymyristoyl] N-acetylglucosamine deacetylase / 3-hydroxyacyl-[acyl-carrier-protein] dehydratase: INR76_11430.
(4) But-2-enoyl-[acyl-carrier protein] => Butyryl-[acp]. Butyryl-[acp] + NAD+ <=> But-2-enoyl-[acyl-carrier protein] + NADH + H+ (R04429, EC 1.3.1.9). Catalysed by enoyl-[acyl-carrier protein] reductase I: INR76_13825; enoyl-[acyl-carrier protein] reductase II: INR76_13505. Alternatively: Butyryl-[acp] + NADP+ <=> But-2-enoyl-[acyl-carrier protein] + NADPH + H+ (R04430, EC 1.3.1.10). Catalysed by enoyl-[acyl-carrier protein] reductase I: INR76_13825.
(5) Butyryl-[acp] + Malonyl-[acyl-carrier protein] => 3-Oxohexanoyl-[acp]. Butyryl-[acp] + Malonyl-[acyl-carrier protein] <=> 3-Oxohexanoyl-[acp] + CO2 + Acyl-carrier protein (R04952, EC 2.3.1.179, 2.3.1.41). Catalysed by 3-oxoacyl-[acyl-carrier-protein] synthase I: INR76_02735, INR76_02750, INR76_10675; 3-oxoacyl-[acyl-carrier-protein] synthase II: fabF.
(6) 3-Oxohexanoyl-[acp] => (3R)-3-Hydroxyhexanoyl-[acyl-carrier protein]. (3R)-3-Hydroxyhexanoyl-[acyl-carrier protein] + NADP+ <=> 3-Oxohexanoyl-[acp] + NADPH + H+ (R04953, EC 1.1.1.100). Catalysed by 3-oxoacyl-[acyl-carrier protein] reductase: INR76_01225, fabG.
(7) (3R)-3-Hydroxyhexanoyl-[acyl-carrier protein] => trans-Hex-2-enoyl-[acp]. (3R)-3-Hydroxyhexanoyl-[acyl-carrier protein] <=> trans-Hex-2-enoyl-[acp] + H2O (R04954, EC 4.2.1.59). Catalysed by 3-hydroxyacyl-[acyl-carrier-protein] dehydratase: INR76_02715, INR76_10670; UDP-3-O-[3-hydroxymyristoyl] N-acetylglucosamine deacetylase / 3-hydroxyacyl-[acyl-carrier-protein] dehydratase: INR76_11430.
(8) trans-Hex-2-enoyl-[acp] => Hexanoyl-[acp]. Hexanoyl-[acp] + NAD+ <=> trans-Hex-2-enoyl-[acp] + NADH + H+ (R04955, EC 1.3.1.9). Catalysed by enoyl-[acyl-carrier protein] reductase I: INR76_13825; enoyl-[acyl-carrier protein] reductase II: INR76_13505. Alternatively: Hexanoyl-[acp] + NADP+ <=> trans-Hex-2-enoyl-[acp] + NADPH + H+ (R04956, EC 1.3.1.10). Catalysed by enoyl-[acyl-carrier protein] reductase I: INR76_13825.
(9) Hexanoyl-[acp] + Malonyl-[acyl-carrier protein] => 3-Oxooctanoyl-[acp]. Hexanoyl-[acp] + Malonyl-[acyl-carrier protein] <=> 3-Oxooctanoyl-[acp] + CO2 + Acyl-carrier protein (R04957, EC 2.3.1.179, 2.3.1.41). Catalysed by 3-oxoacyl-[acyl-carrier-protein] synthase I: INR76_02735, INR76_02750, INR76_10675; 3-oxoacyl-[acyl-carrier-protein] synthase II: fabF.
(10) 3-Oxooctanoyl-[acp] => (3R)-3-Hydroxyoctanoyl-[acyl-carrier protein]. (3R)-3-Hydroxyoctanoyl-[acyl-carrier protein] + NADP+ <=> 3-Oxooctanoyl-[acp] + NADPH + H+ (R04536, EC 1.1.1.100). Catalysed by 3-oxoacyl-[acyl-carrier protein] reductase: INR76_01225, fabG.
(11) (3R)-3-Hydroxyoctanoyl-[acyl-carrier protein] => trans-Oct-2-enoyl-[acp]. (3R)-3-Hydroxyoctanoyl-[acyl-carrier protein] <=> trans-Oct-2-enoyl-[acp] + H2O (R04537, EC 4.2.1.59). Catalysed by 3-hydroxyacyl-[acyl-carrier-protein] dehydratase: INR76_02715, INR76_10670; UDP-3-O-[3-hydroxymyristoyl] N-acetylglucosamine deacetylase / 3-hydroxyacyl-[acyl-carrier-protein] dehydratase: INR76_11430.
(12) trans-Oct-2-enoyl-[acp] => Octanoyl-[acp]. Octanoyl-[acp] + NAD+ <=> trans-Oct-2-enoyl-[acp] + NADH + H+ (R04958, EC 1.3.1.9). Catalysed by enoyl-[acyl-carrier protein] reductase I: INR76_13825; enoyl-[acyl-carrier protein] reductase II: INR76_13505. Alternatively: Octanoyl-[acp] + NADP+ <=> trans-Oct-2-enoyl-[acp] + NADPH + H+ (R04959, EC 1.3.1.10). Catalysed by enoyl-[acyl-carrier protein] reductase I: INR76_13825.
(13) Octanoyl-[acp] + Malonyl-[acyl-carrier protein] => 3-Oxodecanoyl-[acp]. Octanoyl-[acp] + Malonyl-[acyl-carrier protein] <=> 3-Oxodecanoyl-[acp] + CO2 + Acyl-carrier protein (R04960, EC 2.3.1.179, 2.3.1.41). Catalysed by 3-oxoacyl-[acyl-carrier-protein] synthase I: INR76_02735, INR76_02750, INR76_10675; 3-oxoacyl-[acyl-carrier-protein] synthase II: fabF.
(14) 3-Oxodecanoyl-[acp] => (3R)-3-Hydroxydecanoyl-[acyl-carrier protein]. (3R)-3-Hydroxydecanoyl-[acyl-carrier protein] + NADP+ <=> 3-Oxodecanoyl-[acp] + NADPH (R04534, EC 1.1.1.100). Catalysed by 3-oxoacyl-[acyl-carrier protein] reductase: INR76_01225, fabG.
(15) (3R)-3-Hydroxydecanoyl-[acyl-carrier protein] => trans-Dec-2-enoyl-[acp]. (3R)-3-Hydroxydecanoyl-[acyl-carrier protein] <=> trans-Dec-2-enoyl-[acp] + H2O (R04535, EC 4.2.1.59). Catalysed by 3-hydroxyacyl-[acyl-carrier-protein] dehydratase: INR76_02715, INR76_10670; UDP-3-O-[3-hydroxymyristoyl] N-acetylglucosamine deacetylase / 3-hydroxyacyl-[acyl-carrier-protein] dehydratase: INR76_11430.
(16) trans-Dec-2-enoyl-[acp] => Decanoyl-[acp]. Decanoyl-[acp] + NAD+ <=> trans-Dec-2-enoyl-[acp] + NADH + H+ (R04961, EC 1.3.1.9). Catalysed by enoyl-[acyl-carrier protein] reductase I: INR76_13825; enoyl-[acyl-carrier protein] reductase II: INR76_13505. Alternatively: Decanoyl-[acp] + NADP+ <=> trans-Dec-2-enoyl-[acp] + NADPH + H+ (R04962, EC 1.3.1.10). Catalysed by enoyl-[acyl-carrier protein] reductase I: INR76_13825.
(17) Decanoyl-[acp] + Malonyl-[acyl-carrier protein] => 3-Oxododecanoyl-[acp]. Decanoyl-[acp] + Malonyl-[acyl-carrier protein] <=> 3-Oxododecanoyl-[acp] + CO2 + Acyl-carrier protein (R04963, EC 2.3.1.179, 2.3.1.41). Catalysed by 3-oxoacyl-[acyl-carrier-protein] synthase I: INR76_02735, INR76_02750, INR76_10675; 3-oxoacyl-[acyl-carrier-protein] synthase II: fabF.
(18) 3-Oxododecanoyl-[acp] => (3R)-3-Hydroxydodecanoyl-[acyl-carrier protein]. (3R)-3-Hydroxydodecanoyl-[acyl-carrier protein] + NADP+ <=> 3-Oxododecanoyl-[acp] + NADPH + H+ (R04964, EC 1.1.1.100). Catalysed by 3-oxoacyl-[acyl-carrier protein] reductase: INR76_01225, fabG.
(19) (3R)-3-Hydroxydodecanoyl-[acyl-carrier protein] => trans-Dodec-2-enoyl-[acp]. (3R)-3-Hydroxydodecanoyl-[acyl-carrier protein] <=> trans-Dodec-2-enoyl-[acp] + H2O (R04965, EC 4.2.1.59). Catalysed by 3-hydroxyacyl-[acyl-carrier-protein] dehydratase: INR76_02715, INR76_10670; UDP-3-O-[3-hydroxymyristoyl] N-acetylglucosamine deacetylase / 3-hydroxyacyl-[acyl-carrier-protein] dehydratase: INR76_11430.
(20) trans-Dodec-2-enoyl-[acp] => Dodecanoyl-[acyl-carrier protein]. Dodecanoyl-[acyl-carrier protein] + NAD+ <=> trans-Dodec-2-enoyl-[acp] + NADH + H+ (R04724, EC 1.3.1.9). Catalysed by enoyl-[acyl-carrier protein] reductase I: INR76_13825; enoyl-[acyl-carrier protein] reductase II: INR76_13505. Alternatively: Dodecanoyl-[acyl-carrier protein] + NADP+ <=> trans-Dodec-2-enoyl-[acp] + NADPH + H+ (R04725, EC 1.3.1.10). Catalysed by enoyl-[acyl-carrier protein] reductase I: INR76_13825.
(21) Dodecanoyl-[acyl-carrier protein] + Malonyl-[acyl-carrier protein] => 3-Oxotetradecanoyl-[acp]. Dodecanoyl-[acyl-carrier protein] + Malonyl-[acyl-carrier protein] <=> 3-Oxotetradecanoyl-[acp] + CO2 + Acyl-carrier protein (R04726, EC 2.3.1.179, 2.3.1.41). Catalysed by 3-oxoacyl-[acyl-carrier-protein] synthase I: INR76_02735, INR76_02750, INR76_10675; 3-oxoacyl-[acyl-carrier-protein] synthase II: fabF.
(22) 3-Oxotetradecanoyl-[acp] => (3R)-3-Hydroxytetradecanoyl-[acyl-carrier protein]. (3R)-3-Hydroxytetradecanoyl-[acyl-carrier protein] + NADP+ <=> 3-Oxotetradecanoyl-[acp] + NADPH + H+ (R04566, EC 1.1.1.100). Catalysed by 3-oxoacyl-[acyl-carrier protein] reductase: INR76_01225, fabG.
(23) (3R)-3-Hydroxytetradecanoyl-[acyl-carrier protein] => trans-Tetradec-2-enoyl-[acp]. (3R)-3-Hydroxytetradecanoyl-[acyl-carrier protein] <=> trans-Tetradec-2-enoyl-[acp] + H2O (R04568, EC 4.2.1.59). Catalysed by 3-hydroxyacyl-[acyl-carrier-protein] dehydratase: INR76_02715, INR76_10670; UDP-3-O-[3-hydroxymyristoyl] N-acetylglucosamine deacetylase / 3-hydroxyacyl-[acyl-carrier-protein] dehydratase: INR76_11430.
(24) trans-Tetradec-2-enoyl-[acp] => Tetradecanoyl-[acp]. Tetradecanoyl-[acp] + NAD+ <=> trans-Tetradec-2-enoyl-[acp] + NADH + H+ (R04966, EC 1.3.1.9). Catalysed by enoyl-[acyl-carrier protein] reductase I: INR76_13825; enoyl-[acyl-carrier protein] reductase II: INR76_13505. Alternatively: Tetradecanoyl-[acp] + NADP+ <=> trans-Tetradec-2-enoyl-[acp] + NADPH + H+ (R04967, EC 1.3.1.10). Catalysed by enoyl-[acyl-carrier protein] reductase I: INR76_13825.
(25) Tetradecanoyl-[acp] + Malonyl-[acyl-carrier protein] => 3-Oxohexadecanoyl-[acp]. Tetradecanoyl-[acp] + Malonyl-[acyl-carrier protein] <=> 3-Oxohexadecanoyl-[acp] + CO2 + Acyl-carrier protein (R04968, EC 2.3.1.179, 2.3.1.41). Catalysed by 3-oxoacyl-[acyl-carrier-protein] synthase I: INR76_02735, INR76_02750, INR76_10675; 3-oxoacyl-[acyl-carrier-protein] synthase II: fabF.
(26) 3-Oxohexadecanoyl-[acp] => (3R)-3-Hydroxypalmitoyl-[acyl-carrier protein]. (3R)-3-Hydroxypalmitoyl-[acyl-carrier protein] + NADP+ <=> 3-Oxohexadecanoyl-[acp] + NADPH + H+ (R04543, EC 1.1.1.100). Catalysed by 3-oxoacyl-[acyl-carrier protein] reductase: INR76_01225, fabG.
(27) (3R)-3-Hydroxypalmitoyl-[acyl-carrier protein] => trans-Hexadec-2-enoyl-[acp]. (3R)-3-Hydroxypalmitoyl-[acyl-carrier protein] <=> trans-Hexadec-2-enoyl-[acp] + H2O (R04544, EC 4.2.1.59). Catalysed by 3-hydroxyacyl-[acyl-carrier-protein] dehydratase: INR76_02715, INR76_10670; UDP-3-O-[3-hydroxymyristoyl] N-acetylglucosamine deacetylase / 3-hydroxyacyl-[acyl-carrier-protein] dehydratase: INR76_11430.
(28) trans-Hexadec-2-enoyl-[acp] => Hexadecanoyl-[acp]. Hexadecanoyl-[acp] + NAD+ <=> trans-Hexadec-2-enoyl-[acp] + NADH + H+ (R04969, EC 1.3.1.9). Catalysed by enoyl-[acyl-carrier protein] reductase I: INR76_13825; enoyl-[acyl-carrier protein] reductase II: INR76_13505. Alternatively: Hexadecanoyl-[acp] + NADP+ <=> trans-Hexadec-2-enoyl-[acp] + NADPH + H+ (R04970, EC 1.3.1.10). Catalysed by enoyl-[acyl-carrier protein] reductase I: INR76_13825.

Reaction sequence 2 (genes listed for only part of it)
(1) Acetyl-CoA => Malonyl-CoA. ATP + Acetyl-CoA + HCO3- <=> ADP + Orthophosphate + Malonyl-CoA (R00742, EC 6.4.1.2). Catalysed by acetyl-CoA carboxylase, biotin carboxylase subunit: accC (INR76_04260), accC (INR76_09060); acetyl-CoA carboxylase carboxyl transferase subunit alpha: INR76_08735; acetyl-CoA carboxylase carboxyl transferase subunit beta: INR76_01465; acetyl-CoA carboxylase biotin carboxyl carrier protein: accB (INR76_04255).
(2) Malonyl-CoA => Malonyl-[acyl-carrier protein]. Malonyl-CoA + Acyl-carrier protein <=> CoA + Malonyl-[acyl-carrier protein] (R01626, EC 2.3.1.39). Catalysed by [acyl-carrier-protein] S-malonyltransferase: fabD (INR76_02055).
(3) From the substrate of step 1: Acetyl-CoA => Acetyl-[acyl-carrier protein]. Reaction R01624. No gene is listed for this step.
(4) Acetyl-[acyl-carrier protein] + Malonyl-[acyl-carrier protein] => Acetoacetyl-[acp]. Reaction R04355 (INR76_02735, INR76_02750, INR76_10675, fabF), as in step 1 of reaction sequence 1.
- Alternative to steps 3-4: Acetyl-CoA + Malonyl-[acyl-carrier protein] => Acetoacetyl-[acp]. Acetyl-CoA + Malonyl-[acyl-carrier protein] <=> Acetoacetyl-[acp] + CoA + CO2 (R10707, EC 2.3.1.180). Catalysed by 3-oxoacyl-[acyl-carrier-protein] synthase III: INR76_04250, INR76_07010, INR76_08565.

Further reactions
- (S)-3-Hydroxyhexadecanoyl-CoA <=> 3-Oxopalmitoyl-CoA. (S)-3-Hydroxyhexadecanoyl-CoA + NAD+ <=> 3-Oxopalmitoyl-CoA + NADH + H+ (R04737, EC 1.1.1.35). Catalysed by 3-hydroxyacyl-CoA dehydrogenase: INR76_09250.
- 3-Oxopalmitoyl-CoA <=> Tetradecanoyl-CoA + Acetyl-CoA. Tetradecanoyl-CoA + Acetyl-CoA <=> CoA + 3-Oxopalmitoyl-CoA (R03991, EC 2.3.1.16). Catalysed by acetyl-CoA acyltransferase: INR76_09245.
- (S)-3-Hydroxytetradecanoyl-CoA <=> 3-Oxotetradecanoyl-CoA. (S)-3-Hydroxytetradecanoyl-CoA + NAD+ <=> 3-Oxotetradecanoyl-CoA + NADH (R04739, EC 1.1.1.35). Catalysed by 3-hydroxyacyl-CoA dehydrogenase: INR76_09250.
- 3-Oxotetradecanoyl-CoA <=> Lauroyl-CoA + Acetyl-CoA. Lauroyl-CoA + Acetyl-CoA <=> CoA + 3-Oxotetradecanoyl-CoA (R03858, EC 2.3.1.16). Catalysed by acetyl-CoA acyltransferase: INR76_09245.
- (S)-3-Hydroxydodecanoyl-CoA <=> 3-Oxododecanoyl-CoA. (S)-3-Hydroxydodecanoyl-CoA + NAD+ <=> 3-Oxododecanoyl-CoA + NADH + H+ (R04741, EC 1.1.1.35). Catalysed by 3-hydroxyacyl-CoA dehydrogenase: INR76_09250.
- 3-Oxododecanoyl-CoA <=> Decanoyl-CoA + Acetyl-CoA. Decanoyl-CoA + Acetyl-CoA <=> CoA + 3-Oxododecanoyl-CoA (R04742, EC 2.3.1.16). Catalysed by acetyl-CoA acyltransferase: INR76_09245.
- (S)-Hydroxydecanoyl-CoA <=> 3-Oxodecanoyl-CoA. (S)-Hydroxydecanoyl-CoA + NAD+ <=> 3-Oxodecanoyl-CoA + NADH + H+ (R04743, EC 1.1.1.35). Catalysed by 3-hydroxyacyl-CoA dehydrogenase: INR76_09250.
- 3-Oxodecanoyl-CoA <=> Octanoyl-CoA + Acetyl-CoA. Octanoyl-CoA + Acetyl-CoA <=> CoA + 3-Oxodecanoyl-CoA (R03778, EC 2.3.1.16). Catalysed by acetyl-CoA acyltransferase: INR76_09245.
- (S)-3-Hydroxyoctanoyl-CoA <=> 3-Oxooctanoyl-CoA. (S)-3-Hydroxyoctanoyl-CoA + NAD+ <=> 3-Oxooctanoyl-CoA + NADH + H+ (R04745, EC 1.1.1.35). Catalysed by 3-hydroxyacyl-CoA dehydrogenase: INR76_09250.
- 3-Oxooctanoyl-CoA <=> Hexanoyl-CoA + Acetyl-CoA. Hexanoyl-CoA + Acetyl-CoA <=> CoA + 3-Oxooctanoyl-CoA (R04747, EC 2.3.1.16). Catalysed by acetyl-CoA acyltransferase: INR76_09245.
- (S)-Hydroxyhexanoyl-CoA <=> 3-Oxohexanoyl-CoA. (S)-Hydroxyhexanoyl-CoA + NAD+ <=> 3-Oxohexanoyl-CoA + NADH + H+ (R04748, EC 1.1.1.35). Catalysed by 3-hydroxyacyl-CoA dehydrogenase: INR76_09250.
- 3-Oxohexanoyl-CoA <=> Butanoyl-CoA + Acetyl-CoA. Acetyl-CoA + Butanoyl-CoA <=> CoA + 3-Oxohexanoyl-CoA (R01177, EC 2.3.1.16, 2.3.1.9). Catalysed by acetyl-CoA C-acetyltransferase: INR76_11150; acetyl-CoA acyltransferase: INR76_09245.
- (S)-3-Hydroxybutanoyl-CoA <=> Acetoacetyl-CoA. (S)-3-Hydroxybutanoyl-CoA + NAD+ <=> Acetoacetyl-CoA + NADH + H+ (R01975, EC 1.1.1.35). Catalysed by 3-hydroxyacyl-CoA dehydrogenase: INR76_09250.
- Acetoacetyl-CoA <=> Acetyl-CoA. 2 Acetyl-CoA <=> CoA + Acetoacetyl-CoA (R00238, EC 2.3.1.16, 2.3.1.9). Catalysed by acetyl-CoA C-acetyltransferase: INR76_11150; acetyl-CoA acyltransferase: INR76_09245.
- Hexadecanoic acid => Palmitoyl-CoA. ATP + Hexadecanoic acid + CoA <=> AMP + Palmitoyl-CoA + Diphosphate (R01280, EC 6.2.1.3). Catalysed by long-chain-fatty-acid---CoA ligase: INR76_09270.
- Hexadecanoyl-[acp] => 3-Oxostearoyl-[acp]. Hexadecanoyl-[acp] + Malonyl-[acyl-carrier protein] <=> 3-Oxostearoyl-[acp] + Acyl-carrier protein + CO2 (R07762, EC 2.3.1.179, 2.3.1.41). Catalysed by 3-oxoacyl-[acyl-carrier-protein] synthase I: INR76_02735, INR76_02750, INR76_10675; 3-oxoacyl-[acyl-carrier-protein] synthase II: fabF.
- 3-Oxostearoyl-[acp] => (3R)-3-Hydroxyoctadecanoyl-[acyl-carrier protein]. 3-Oxostearoyl-[acp] + NADPH + H+ <=> (3R)-3-Hydroxyoctadecanoyl-[acyl-carrier protein] + NADP+ (R07763, EC 1.1.1.100). Catalysed by 3-oxoacyl-[acyl-carrier protein] reductase: INR76_01225, fabG.
- (3R)-3-Hydroxyoctadecanoyl-[acyl-carrier protein] => (2E)-Octadecenoyl-[acp]. (3R)-3-Hydroxyoctadecanoyl-[acyl-carrier protein] <=> (2E)-Octadecenoyl-[acp] + H2O (R07764, EC 2.3.1.-, 4.2.1.-). Catalysed by 3-hydroxyacyl-[acyl-carrier-protein] dehydratase: INR76_02715, INR76_10670.
- (2E)-Octadecenoyl-[acp] => Octadecanoyl-[acyl-carrier protein]. (2E)-Octadecenoyl-[acp] + NADH + H+ <=> Octadecanoyl-[acyl-carrier protein] + NAD+ (R07765, EC 1.3.1.9). Catalysed by enoyl-[acyl-carrier protein] reductase I: INR76_13825; enoyl-[acyl-carrier protein] reductase II: INR76_13505.
- Links Octadecanoyl-[acyl-carrier protein] and Oleoyl-[acyl-carrier protein]. Octadecanoyl-[acyl-carrier protein] + 2 Reduced ferredoxin + Oxygen + 2 H+ <=> Oleoyl-[acyl-carrier protein] + 2 Oxidized ferredoxin + 2 H2O (R03370, EC 1.14.19.2). Catalysed by acyl-[acyl-carrier protein] desaturase: INR76_04400.

Name of this pathway: Fatty acid metabolism - Marixanthomonas sp. SCSIO 43207
KEGG pathway marx01212
Class: Pathway map

Modules complete in this genome
- beta-Oxidation, acyl-CoA synthesis (M00086)
- Fatty acid biosynthesis, initiation (M00082)
- Fatty acid biosynthesis, elongation (M00083)
